A KEGG organism pathway
Organism: Vibrio breoganii (Prokaryotes > Bacteria > other Gammaproteobacteria > Vibrio)
Derived from the reference map by orthology, which does not show that the pathway is active here.

## Reaction sequence 1
1) Nitrate => Nitrite. Nitrite + Acceptor + H2O <=> Nitrate + Reduced acceptor (R00798, EC 1.7.99.-). Catalysed by assimilatory nitrate reductase catalytic subunit: A6E01_13815; nitrate reductase (cytochrome): A6E01_14570; nitrate reductase (cytochrome), electron transfer subunit: A6E01_14565. Alternatively: 2 Ferrocytochrome + Nitrate <=> 2 Ferricytochrome + Nitrite + H2O (R03071, EC 1.9.6.1). Catalysed by nitrate reductase (cytochrome): A6E01_14570.
2) Nitrite => Ammonia. Ammonia + 3 NAD+ + 2 H2O <=> Nitrite + 3 NADH + 3 H+ (R00787, EC 1.7.1.15). Catalysed by nitrite reductase (NADH) large subunit: A6E01_13825, A6E01_15495; nitrite reductase (NADH) small subunit: A6E01_13830, nirD (A6E01_15500). Alternatively: Ammonia + 2 H2O + 6 Ferricytochrome c <=> Nitrite + 6 Ferrocytochrome c + 6 H+ (R05712, EC 1.7.2.2). Catalysed by nitrite reductase (cytochrome c-552): nitrite reductase (cytochrome (A6E01_14690).

The pathway described above: Nitrogen cycle - Vibrio breoganii
KEGG pathway vbr01310
Class: Pathway map

## Modules complete in this genome
Dissimilatory nitrate reduction, nitrate => ammonia (M00530)
